Gut microbiome atlas model msp_0429: Transport
Organism: Alistipes timonensis (metagenomic species pangenome msp_0429)
156 reactions.
The model file names no subsystems; reactions are grouped by the subsystem or pathway that their identifiers have in BiGG, VMH, KEGG or MetaCyc, so a group may be only a fragment of its pathway.

- Cl- [boundary] ⇌ Cl- [cytosol]. t_Cl, no gene assigned.
- Sulfate [boundary] ⇌ Sulfate [cytosol]. t_Sulfate, no gene assigned.
- Cu2+ [boundary] ⇌ Cu2+ [cytosol]. t_Cu2+, no gene assigned.
- Mg [boundary] ⇌ Mg [cytosol]. t_Mg, no gene assigned.
- Ca2+ [boundary] ⇌ Ca2+ [cytosol]. t_Ca2+, no gene assigned.
- NH3 [boundary] ⇌ NH3 [cytosol]. t_NH3, no gene assigned.
- H2O [boundary] ⇌ H2O [cytosol]. t_H2O, no gene assigned.
- Biomass [boundary] ⇌ Biomass [cytosol]. t_Biomass, no gene assigned.
- Butyrate [boundary] ⇌ Butyrate [cytosol]. t_Butyrate, no gene assigned.
- D-Lactate [boundary] ⇌ D-Lactate [cytosol]. t_D-Lactate, no gene assigned.
- Ethanol [boundary] ⇌ Ethanol [cytosol]. t_Ethanol, no gene assigned.
- Formate [boundary] ⇌ Formate [cytosol]. t_Formate, no gene assigned.
- Nitrite [boundary] ⇌ Nitrite [cytosol]. t_Nitrite, no gene assigned.
- Phosphate [boundary] ⇌ Phosphate [cytosol]. t_Phosphate, no gene assigned.
- Propionate [boundary] ⇌ Propionate [cytosol]. t_Propionate, no gene assigned.
- O2 [boundary] ⇌ O2 [cytosol]. t_O2, no gene assigned.
- D-Glucose [boundary] ⇌ D-Glucose [cytosol]. t_D-Glucose, no gene assigned.
- CO2 [boundary] ⇌ CO2 [cytosol]. t_CO2, no gene assigned.
- Acetate [boundary] ⇌ Acetate [cytosol]. t_Acetate, no gene assigned.
- Succinate [boundary] ⇌ Succinate [cytosol]. t_Succinate, no gene assigned.
- (S,S)-2,3-Butanediol [boundary] ⇌ (S,S)-2,3-Butanediol [cytosol]. t_(S,S)-2,3-Butanediol, no gene assigned.
- H2S [boundary] ⇌ H2S [cytosol]. t_H2S, no gene assigned.
- Fe2+ [boundary] ⇌ Fe2+ [cytosol]. t_Fe2, no gene assigned.
- fe3 [boundary] ⇌ fe3 [cytosol]. t_fe3, no gene assigned.
- Acetaldehyde [boundary] ⇌ Acetaldehyde [cytosol]. t_Acetaldehyde, no gene assigned.
- Adenosine [boundary] ⇌ Adenosine [cytosol]. t_Adenosine, no gene assigned.
- Allantoin [boundary] ⇌ Allantoin [cytosol]. t_Allantoin, no gene assigned.
- AMP [boundary] ⇌ AMP [cytosol]. t_AMP, no gene assigned.
- Amylotriose [boundary] ⇌ Amylotriose [cytosol]. t_Amylotriose, no gene assigned.
- BIOT [boundary] ⇌ BIOT [cytosol]. t_BIOT, no gene assigned.
- Choline [boundary] ⇌ Choline [cytosol]. t_Choline, no gene assigned.
- Cytidine [boundary] ⇌ Cytidine [cytosol]. t_Cytidine, no gene assigned.
- D-Alanine [boundary] ⇌ D-Alanine [cytosol]. t_DAlanine, no gene assigned.
- Deoxyadenosine [boundary] ⇌ Deoxyadenosine [cytosol]. t_Deoxyadenosine, no gene assigned.
- Deoxycytidine [boundary] ⇌ Deoxycytidine [cytosol]. t_Deoxycytidine, no gene assigned.
- Deoxyguanosine [boundary] ⇌ Deoxyguanosine [cytosol]. t_Deoxyguanosine, no gene assigned.
- Deoxyinosine [boundary] ⇌ Deoxyinosine [cytosol]. t_Deoxyinosine, no gene assigned.
- Deoxyuridine [boundary] ⇌ Deoxyuridine [cytosol]. t_Deoxyuridine, no gene assigned.
- D-Ribose [boundary] ⇌ D-Ribose [cytosol]. t_DRibose, no gene assigned.
- D-Serine [boundary] ⇌ D-Serine [cytosol]. t_DSerine, no gene assigned.
- GLUM [boundary] ⇌ GLUM [cytosol]. t_GLUM, no gene assigned.
- Glycerol [boundary] ⇌ Glycerol [cytosol]. t_Glycerol, no gene assigned.
- GSH [boundary] ⇌ GSH [cytosol]. t_GSH, no gene assigned.
- Guanine [boundary] ⇌ Guanine [cytosol]. t_Guanine, no gene assigned.
- H2S2O3 [boundary] ⇌ H2S2O3 [cytosol]. t_H2S2O3, no gene assigned.
- Heme [boundary] ⇌ Heme [cytosol]. t_Heme, no gene assigned.
- Homocysteine [boundary] ⇌ Homocysteine [cytosol]. t_Homocysteine, no gene assigned.
- HYXN [boundary] ⇌ HYXN [cytosol]. t_HYXN, no gene assigned.
- Inosine [boundary] ⇌ Inosine [cytosol]. t_Inosine, no gene assigned.
- LACT [boundary] ⇌ LACT [cytosol]. t_LACT, no gene assigned.
- L-Alanine [boundary] ⇌ L-Alanine [cytosol]. t_LAlanine, no gene assigned.
- L-Arabinose [boundary] ⇌ L-Arabinose [cytosol]. t_LArabinose, no gene assigned.
- L-Arginine [boundary] ⇌ L-Arginine [cytosol]. t_LArginine, no gene assigned.
- L-Asparagine [boundary] ⇌ L-Asparagine [cytosol]. t_LAsparagine, no gene assigned.
- L-Aspartate [boundary] ⇌ L-Aspartate [cytosol]. t_LAspartate, no gene assigned.
- L-Cysteine [boundary] ⇌ L-Cysteine [cytosol]. t_LCysteine, no gene assigned.
- L-Glutamate [boundary] ⇌ L-Glutamate [cytosol]. t_LGlutamate, no gene assigned.
- L-Glutamine [boundary] ⇌ L-Glutamine [cytosol]. t_LGlutamine, no gene assigned.
- L-Histidine [boundary] ⇌ L-Histidine [cytosol]. t_LHistidine, no gene assigned.
- L-Inositol [boundary] ⇌ L-Inositol [cytosol]. t_LInositol, no gene assigned.
- L-Isoleucine [boundary] ⇌ L-Isoleucine [cytosol]. t_LIsoleucine, no gene assigned.
- L-Leucine [boundary] ⇌ L-Leucine [cytosol]. t_LLeucine, no gene assigned.
- L-Lysine [boundary] ⇌ L-Lysine [cytosol]. t_LLysine, no gene assigned.
- L-Methionine [boundary] ⇌ L-Methionine [cytosol]. t_LMethionine, no gene assigned.
- L-Phenylalanine [boundary] ⇌ L-Phenylalanine [cytosol]. t_LPhenylalanine, no gene assigned.
- L-Threonine [boundary] ⇌ L-Threonine [cytosol]. t_LThreonine, no gene assigned.
- L-Tryptophan [boundary] ⇌ L-Tryptophan [cytosol]. t_LTryptophan, no gene assigned.
- L-Tyrosine [boundary] ⇌ L-Tyrosine [cytosol]. t_LTyrosine, no gene assigned.
- L-Valine [boundary] ⇌ L-Valine [cytosol]. t_LValine, no gene assigned.
- Maltose [boundary] ⇌ Maltose [cytosol]. t_Maltose, no gene assigned.
- Niacin [boundary] ⇌ Niacin [cytosol]. t_Niacin, no gene assigned.
- Ornithine [boundary] ⇌ Ornithine [cytosol]. t_Ornithine, no gene assigned.
- PPi [boundary] ⇌ PPi [cytosol]. t_PPi, no gene assigned.
- XAN [boundary] ⇌ XAN [cytosol]. t_XAN, no gene assigned.
- 5'-Deoxyadenosine [boundary] ⇌ 5'-Deoxyadenosine [cytosol]. t_5Deoxyadenosine, no gene assigned.
- Acetoacetate [boundary] ⇌ Acetoacetate [cytosol]. t_Acetoacetate, no gene assigned.
- BET [boundary] ⇌ BET [cytosol]. t_BET, no gene assigned.
- Calomide [boundary] ⇌ Calomide [cytosol]. t_Calomide, no gene assigned.
- Carnosine [boundary] ⇌ Carnosine [cytosol]. t_Carnosine, no gene assigned.
- Cbl [boundary] ⇌ Cbl [cytosol]. t_Cbl, no gene assigned.
- Cys-Gly [boundary] ⇌ Cys-Gly [cytosol]. t_CysGly, no gene assigned.
- Glycine [boundary] ⇌ Glycine [cytosol]. t_Glycine, no gene assigned.
- Glycolaldehyde [boundary] ⇌ Glycolaldehyde [cytosol]. t_Glycolaldehyde, no gene assigned.
- L-Proline [boundary] ⇌ L-Proline [cytosol]. t_LProline, no gene assigned.
- Maltohexaose [boundary] ⇌ Maltohexaose [cytosol]. t_Maltohexaose, no gene assigned.
- Methanol [boundary] ⇌ Methanol [cytosol]. t_Methanol, no gene assigned.
- N-Acetyl-D-glucosamine [boundary] ⇌ N-Acetyl-D-glucosamine [cytosol]. t_NAcetylDglucosamine, no gene assigned.
- Putrescine [boundary] ⇌ Putrescine [cytosol]. t_Putrescine, no gene assigned.
- Pyridoxal [boundary] ⇌ Pyridoxal [cytosol]. t_Pyridoxal, no gene assigned.
- Riboflavin [boundary] ⇌ Riboflavin [cytosol]. t_Riboflavin, no gene assigned.
- Sorbitol [boundary] ⇌ Sorbitol [cytosol]. t_Sorbitol, no gene assigned.
- Spermidine [boundary] ⇌ Spermidine [cytosol]. t_Spermidine, no gene assigned.
- Sucrose [boundary] ⇌ Sucrose [cytosol]. t_Sucrose, no gene assigned.
- Taurine [boundary] ⇌ Taurine [cytosol]. t_Taurine, no gene assigned.
- Thiamin [boundary] ⇌ Thiamin [cytosol]. t_Thiamin, no gene assigned.
- TRHL [boundary] ⇌ TRHL [cytosol]. t_TRHL, no gene assigned.
- Uracil [boundary] ⇌ Uracil [cytosol]. t_Uracil, no gene assigned.
- Uridine [boundary] ⇌ Uridine [cytosol]. t_Uridine, no gene assigned.
- Mn2+ [boundary] ⇌ Mn2+ [cytosol]. t_Mn2+, no gene assigned.
- Formaldehyde [boundary] ⇌ Formaldehyde [cytosol]. t_Formaldehyde, no gene assigned.
- Fumarate [boundary] ⇌ Fumarate [cytosol]. t_Fumarate, no gene assigned.
- Oxidized glutathione [boundary] ⇌ Oxidized glutathione [cytosol]. t_Oxidized glutathione, no gene assigned.
- Adenine [boundary] ⇌ Adenine [cytosol]. t_Adenine, no gene assigned.
- Nicotinamide [boundary] ⇌ Nicotinamide [cytosol]. t_Nicotinamide, no gene assigned.
- Co2+ [boundary] ⇌ Co2+ [cytosol]. t_Co2+, no gene assigned.
- D-Arabinose [boundary] ⇌ D-Arabinose [cytosol]. t_D-Arabinose, no gene assigned.
- D-Glutamate [boundary] ⇌ D-Glutamate [cytosol]. t_D-Glutamate, no gene assigned.
- Nitrate [boundary] ⇌ Nitrate [cytosol]. t_Nitrate, no gene assigned.
- Chorismate [boundary] ⇌ Chorismate [cytosol]. t_Chorismate, no gene assigned.
- Folate [boundary] ⇌ Folate [cytosol]. t_Folate, no gene assigned.
- N-Acetyl-D-mannosamine [boundary] ⇌ N-Acetyl-D-mannosamine [cytosol]. t_N-Acetyl-D-mannosamine, no gene assigned.
- Siroheme [boundary] ⇌ Siroheme [cytosol]. t_Siroheme, no gene assigned.
- Menaquinone 7 [boundary] ⇌ Menaquinone 7 [cytosol]. t_Menaquinone 7, no gene assigned.
- NADH [cytosol] + 5 H+ [cytosol] + Menaquinone 7 [cytosol] → NAD [cytosol] + mql7 [cytosol] + 4 H+ [extracellularC]. NADH dehydrogenase (menaquinone-7 & 4 protons) (EC 1.6.5.3), no gene assigned.
- NADH [cytosol] + 3 H+ [cytosol] + Menaquinone 7 [cytosol] → NAD [cytosol] + mql7 [cytosol] + 2 H+ [extracellularC]. NADH dehydrogenase (Menaquinone 7 & 2 protons), no gene assigned.
- 2-Demethylmenaquinone 8 [boundary] ⇌ 2-Demethylmenaquinone 8 [cytosol]. t_2-Demethylmenaquinone 8, no gene assigned.
- NADH [cytosol] + 2-Demethylmenaquinone 8 [cytosol] + H+ [extracellularC] → NAD [cytosol] + 2-Demethylmenaquinol 8 [cytosol]. NADH dehydrogenase (demethylmenaquinone-8 & 3 protons) (periplasm) (EC 1.6.5.3), no gene assigned.
- NADH [cytosol] + 3.8 H+ [cytosol] + 2-Demethylmenaquinone 8 [cytosol] → NAD [cytosol] + 2-Demethylmenaquinol 8 [cytosol] + 2.8 H+ [extracellularC]. NADH dehydrogenase (demethylmenaquinone-8 & 2.8 protons) (EC 1.6.5.3), no gene assigned.
- Menaquinone 8 [boundary] ⇌ Menaquinone 8 [cytosol]. t_Menaquinone 8, no gene assigned.
- NADH [cytosol] + 4 H+ [cytosol] + Menaquinone 8 [cytosol] → NAD [cytosol] + Menaquinol 8 [cytosol] + 3 H+ [extracellularC]. NADH dehydrogenase (menaquinone-8 & 3 protons) (periplasm) (EC 1.6.5.3), no gene assigned.
- NADH [cytosol] + 3 H+ [cytosol] + Menaquinone 8 [cytosol] → NAD [cytosol] + Menaquinol 8 [cytosol] + 2 H+ [extracellularC]. NADH dehydrogenase (menaquinone-8 & 2 protons) (EC 1.6.5.3), no gene assigned.
- Ubiquinone-8 [boundary] ⇌ Ubiquinone-8 [cytosol]. t_Ubiquinone-8, no gene assigned.
- 2-Oxobutyrate [boundary] ⇌ 2-Oxobutyrate [cytosol]. t_2-Oxobutyrate, no gene assigned.
- 3MOP [boundary] ⇌ 3MOP [cytosol]. t_3MOP, no gene assigned.
- ABEE [boundary] ⇌ ABEE [cytosol]. t_ABEE, no gene assigned.
- Neu5Ac [boundary] ⇌ Neu5Ac [cytosol]. t_Neu5Ac, no gene assigned.
- Glycerol-3-phosphate [boundary] ⇌ Glycerol-3-phosphate [cytosol]. t_Glycerol-3-phosphate, no gene assigned.
- H+ [boundary] ⇌ H+ [cytosol]. t_H+, no gene assigned.
- indol [boundary] ⇌ indol [cytosol]. t_indol, no gene assigned.
- Nicotinamide ribonucleotide [boundary] ⇌ Nicotinamide ribonucleotide [cytosol]. t_Nicotinamide ribonucleotide, no gene assigned.
- PAN [boundary] ⇌ PAN [cytosol]. t_PAN, no gene assigned.
- Pyridoxal phosphate [boundary] ⇌ Pyridoxal phosphate [cytosol]. t_Pyridoxal phosphate, no gene assigned.
- Zn2+ [boundary] ⇌ Zn2+ [cytosol]. t_Zn2+, no gene assigned.
- 1,2-Diacyl-sn-glycerol dioctadecanoyl [boundary] ⇌ 1,2-Diacyl-sn-glycerol dioctadecanoyl [cytosol]. t_1,2-Diacyl-sn-glycerol dioctadecanoyl, no gene assigned.
- meso-2,6-Diaminopimelate [boundary] ⇌ meso-2,6-Diaminopimelate [cytosol]. t_meso-2,6-Diaminopimelate, no gene assigned.
- L-Serine [boundary] ⇌ L-Serine [cytosol]. t_L-Serine, no gene assigned.
- D-Fructose [boundary] ⇌ D-Fructose [cytosol]. t_D-Fructose, no gene assigned.
- D-Mannose [boundary] ⇌ D-Mannose [cytosol]. t_D-Mannose, no gene assigned.
- Cholesterol [boundary] ⇌ Cholesterol [cytosol]. t_Cholesterol, no gene assigned.
- L-Rhamnose [boundary] ⇌ L-Rhamnose [cytosol]. t_L-Rhamnose, no gene assigned.
- beta D-Galactose [boundary] ⇌ beta D-Galactose [cytosol]. t_beta D-Galactose, no gene assigned.
- L-Fucose [boundary] ⇌ L-Fucose [cytosol]. t_L-Fucose, no gene assigned.
- Arabinan [boundary] ⇌ Arabinan [cytosol]. t_Arabinan, no gene assigned.
- Starch [boundary] ⇌ Starch [cytosol]. t_Starch, no gene assigned.
- octanoate [boundary] ⇌ octanoate [cytosol]. t_octanoate, no gene assigned.
- Melibiose [boundary] ⇌ Melibiose [cytosol]. t_Melibiose, no gene assigned.
- Amylose [boundary] ⇌ Amylose [cytosol]. t_Amylose, no gene assigned.
- Melitose [boundary] ⇌ Melitose [cytosol]. t_Raffinose_Melitose, no gene assigned.
- Isovaleric acid [boundary] ⇌ Isovaleric acid [cytosol]. t_Isovaleric_acid, no gene assigned.
- H2O2 [boundary] ⇌ H2O2 [cytosol]. t_H2O2, no gene assigned.
- NADH [cytosol] + 4 H+ [cytosol] + Ubiquinone-8 [cytosol] → NAD [cytosol] + Ubiquinol-8 [cytosol] + 3 H+ [extracellularC]. NADH dehydrogenase (ubiquinone-8 & 3 protons) (periplasm) (EC 1.6.5.3), no gene assigned.
- QH2 [cytosol] → Q [cytosol] + 2 H+ [extracellularC]. NADH:ubiquinone oxidoreductase (EC 1.6.5.3, 1.6.99.3), no gene assigned.
- NADH [cytosol] + 5 H+ [cytosol] + Ubiquinone-8 [cytosol] → NAD [cytosol] + Ubiquinol-8 [cytosol] + 4 H+ [extracellularC]. NADH dehydrogenase (ubiquinone-8 & 4 protons) (EC 1.6.5.3), no gene assigned.
- NADH [cytosol] + 5 H+ [cytosol] + methylmenaquinone 7 [cytosol] → NAD [cytosol] + methymenaquinol 7 [cytosol] + 4 H+ [extracellularC]. NADH dehydrogenase (methylmenaquinone-7 & 4 protons) (EC 1.6.5.3), no gene assigned.
- NADH [cytosol] + 4.5 H+ [cytosol] + Ubiquinone-8 [cytosol] → NAD [cytosol] + Ubiquinol-8 [cytosol] + 3.5 H+ [extracellularC]. NADH dehydrogenase (ubiquinone-8 & 3.5 protons) (EC 1.6.5.3), no gene assigned.
- Sulfite [boundary] ⇌ Sulfite [cytosol]. t_Sulfite, no gene assigned.